Biosynthesis of various plant secondary metabolites - Halomonas sp. M1
KEGG pathway hamz00999
Organism: Halomonas sp. M1 (Prokaryotes > Bacteria > other Gammaproteobacteria > Halomonas)
The steps and any description are KEGG's general ones. This genome's genes are matched to them by orthology.
Only part of this genome's gene assignments is listed here.
Class: Metabolism > Biosynthesis of other secondary metabolites

Reactions
- L-Methionine => S-Adenosyl-L-methionine. Orthophosphate + Diphosphate + S-Adenosyl-L-methionine <=> ATP + L-Methionine + H2O (R00177, EC 2.5.1.6). Catalysed by S-adenosylmethionine synthetase: metK (P8S55_11620).
- 3-Dehydroshikimate => 3,5-Dehydroshikimate. 3-Dehydroshikimate + NADP+ <=> 3,5-Dehydroshikimate + NADPH + H+ (R12885, EC 1.1.1.25). Catalysed by shikimate dehydrogenase: aroE (P8S55_14470).
